Pathway: Microbial metabolism in diverse environments - Brachyspira hyodysenteriae ATCC 27164
KEGG pathway bhd01120
Organism: Brachyspira hyodysenteriae ATCC 27164 (Prokaryotes > Bacteria > Spirochaetota > Brachyspira)
Derived from the reference map by orthology, which does not show that the pathway is active here.
Class: Pathway map

Pentose phosphate pathway, non-oxidative phase, fructose-6P => ribose-5P (module M00007, complete in this genome)
(1) D-Fructose 6-phosphate + D-Glyceraldehyde 3-phosphate <=> D-Erythrose 4-phosphate + D-Xylulose 5-phosphate (R01067, EC 2.2.1.1). Catalysed by transketolase: BHYOB78_02525, BHYOB78_02530.
(2) D-Erythrose 4-phosphate + D-Fructose 6-phosphate <=> Sedoheptulose 7-phosphate + D-Glyceraldehyde 3-phosphate. Sedoheptulose 7-phosphate + D-Glyceraldehyde 3-phosphate <=> D-Erythrose 4-phosphate + D-Fructose 6-phosphate (R08575, EC 2.2.1.2). Catalysed by transaldolase: BHYOB78_06300.
(3) Sedoheptulose 7-phosphate + D-Glyceraldehyde 3-phosphate <=> D-Ribose 5-phosphate + D-Xylulose 5-phosphate (R01641, EC 2.2.1.1). Catalysed by transketolase: BHYOB78_02525, BHYOB78_02530.
(4) D-Xylulose 5-phosphate <=> D-Ribulose 5-phosphate. D-Ribulose 5-phosphate <=> D-Xylulose 5-phosphate (R01529, EC 5.1.3.1). Catalysed by ribulose-phosphate 3-epimerase: BHYOB78_02960.
(5) D-Ribulose 5-phosphate <=> D-Ribose 5-phosphate. D-Ribose 5-phosphate <=> D-Ribulose 5-phosphate (R01056, EC 5.3.1.6). Catalysed by ribose 5-phosphate isomerase B: BHYOB78_10840.

Phosphate acetyltransferase-acetate kinase pathway, acetyl-CoA => acetate (module M00579, complete in this genome)
(1) Acetyl-CoA <=> Acetyl phosphate. Acetyl-CoA + Orthophosphate <=> CoA + Acetyl phosphate (R00230, EC 2.3.1.8). Catalysed by phosphate acetyltransferase: BHYOB78_01460.
(2) Acetyl phosphate <=> Acetate. ATP + Acetate <=> ADP + Acetyl phosphate (R00315, EC 2.7.2.1). Catalysed by acetate kinase: BHYOB78_02080.

CAM (Crassulacean acid metabolism), light (module M00169, complete in this genome)
(1) (S)-Malate <=> Pyruvate + CO2. (S)-Malate + NADP+ <=> Pyruvate + CO2 + NADPH + H+ (R00216, EC 1.1.1.40). Catalysed by malate dehydrogenase (oxaloacetate-decarboxylating)(NADP+): BHYOB78_08005.
(2) Pyruvate <=> Phosphoenolpyruvate. ATP + Pyruvate + Orthophosphate <=> AMP + Phosphoenolpyruvate + Diphosphate (R00206, EC 2.7.9.1). Catalysed by pyruvate, orthophosphate dikinase: BHYOB78_10125.

Reductive pentose phosphate cycle (Calvin cycle) (module M00165, partly present)
(1) CO2 + D-Ribulose 1,5-bisphosphate <=> 3-Phospho-D-glycerate. Reaction R00024. No gene is listed for this step.
(2) 3-Phospho-D-glycerate <=> 3-Phospho-D-glyceroyl phosphate. ATP + 3-Phospho-D-glycerate <=> ADP + 3-Phospho-D-glyceroyl phosphate (R01512, EC 2.7.2.3). Catalysed by phosphoglycerate kinase: BHYOB78_07665.
(3) 3-Phospho-D-glyceroyl phosphate <=> D-Glyceraldehyde 3-phosphate. D-Glyceraldehyde 3-phosphate + Orthophosphate + NAD+ <=> 3-Phospho-D-glyceroyl phosphate + NADH + H+ (R01061, EC 1.2.1.12). Catalysed by glyceraldehyde 3-phosphate dehydrogenase (phosphorylating): BHYOB78_07660.
(4) D-Glyceraldehyde 3-phosphate <=> Glycerone phosphate (R01015, EC 5.3.1.1). Catalysed by triosephosphate isomerase (TIM): BHYOB78_09855.
(5) D-Glyceraldehyde 3-phosphate + Glycerone phosphate <=> D-Fructose 1,6-bisphosphate. D-Fructose 1,6-bisphosphate <=> Glycerone phosphate + D-Glyceraldehyde 3-phosphate (R01068, EC 4.1.2.13). Catalysed by fructose-bisphosphate aldolase, class II: BHYOB78_07220, BHYOB78_12580.
(6) D-Fructose 1,6-bisphosphate <=> D-Fructose 6-phosphate. D-Fructose 1,6-bisphosphate + H2O <=> D-Fructose 6-phosphate + Orthophosphate (R00762, EC 3.1.3.11). Catalysed by fructose-1,6-bisphosphatase III: BHYOB78_07515.
(7) D-Fructose 6-phosphate + D-Glyceraldehyde 3-phosphate <=> D-Erythrose 4-phosphate + D-Xylulose 5-phosphate. Reaction R01067 (BHYOB78_02525, BHYOB78_02530), as in step 1 of module M00007.
(8) D-Erythrose 4-phosphate + Glycerone phosphate <=> Sedoheptulose 1,7-bisphosphate. Sedoheptulose 1,7-bisphosphate <=> Glycerone phosphate + D-Erythrose 4-phosphate (R01829, EC 4.1.2.13). Catalysed by fructose-bisphosphate aldolase, class II: BHYOB78_07220, BHYOB78_12580.
(9) From the product of step 7: D-Erythrose 4-phosphate + D-Fructose 6-phosphate <=> Sedoheptulose 7-phosphate + D-Glyceraldehyde 3-phosphate. Reaction R08575 (BHYOB78_06300), as in step 2 of module M00007.
(10) From the product of step 8: Sedoheptulose 1,7-bisphosphate <=> Sedoheptulose 7-phosphate. Reaction R01845. No gene is listed for this step.
(11) Sedoheptulose 7-phosphate + D-Glyceraldehyde 3-phosphate <=> D-Ribose 5-phosphate + D-Xylulose 5-phosphate. Reaction R01641 (BHYOB78_02525, BHYOB78_02530), as in step 3 of module M00007.
(12) D-Ribose 5-phosphate <=> D-Ribulose 5-phosphate. Reaction R01056 (BHYOB78_10840), as in step 5 of module M00007.
(13) From the product of step 11: D-Xylulose 5-phosphate <=> D-Ribulose 5-phosphate. Reaction R01529 (BHYOB78_02960), as in step 4 of module M00007.
(14) D-Ribulose 5-phosphate <=> D-Ribulose 1,5-bisphosphate. Reaction R01523. No gene is listed for this step.

Pentose phosphate pathway (Pentose phosphate cycle) (module M00004, partly present)
(1) beta-D-Glucose 6-phosphate <=> D-Glucono-1,5-lactone 6-phosphate. Reaction R02736 or R10907. No gene is listed for this step.
(2) D-Glucono-1,5-lactone 6-phosphate <=> 6-Phospho-D-gluconate. Reaction R02035. No gene is listed for this step.
(3) 6-Phospho-D-gluconate <=> D-Ribulose 5-phosphate. Reaction R01528 or R10221. No gene is listed for this step.
(4) D-Ribulose 5-phosphate <=> D-Xylulose 5-phosphate. Reaction R01529 (BHYOB78_02960), as in step 4 of module M00007.
(5) From the product of step 3: D-Ribulose 5-phosphate <=> D-Ribose 5-phosphate. Reaction R01056 (BHYOB78_10840), as in step 5 of module M00007.
(6) D-Ribose 5-phosphate + D-Xylulose 5-phosphate <=> Sedoheptulose 7-phosphate + D-Glyceraldehyde 3-phosphate. Reaction R01641 (BHYOB78_02525, BHYOB78_02530), as in step 3 of module M00007.
(7) Sedoheptulose 7-phosphate + D-Glyceraldehyde 3-phosphate <=> D-Erythrose 4-phosphate + D-Fructose 6-phosphate. Reaction R08575 (BHYOB78_06300), as in step 2 of module M00007.
(8) D-Erythrose 4-phosphate + D-Xylulose 5-phosphate <=> D-Fructose 6-phosphate + D-Glyceraldehyde 3-phosphate. Reaction R01067 (BHYOB78_02525, BHYOB78_02530), as in step 1 of module M00007.
(9) D-Fructose 6-phosphate <=> alpha-D-Glucose 6-phosphate. alpha-D-Glucose 6-phosphate <=> D-Fructose 6-phosphate (R13199, EC 5.3.1.9). Catalysed by glucose-6-phosphate isomerase: BHYOB78_10380.
(10) alpha-D-Glucose 6-phosphate <=> beta-D-Glucose 6-phosphate (R02739, EC 5.3.1.9). Catalysed by glucose-6-phosphate isomerase: BHYOB78_10380.

Semi-phosphorylative Entner-Doudoroff pathway, gluconate => glycerate-3P (module M00308, partly present)
(1) D-Gluconic acid <=> 2-Dehydro-3-deoxy-D-gluconate. Reaction R01538. No gene is listed for this step.
(2) 2-Dehydro-3-deoxy-D-gluconate <=> 2-Dehydro-3-deoxy-6-phospho-D-gluconate. ATP + 2-Dehydro-3-deoxy-D-gluconate <=> ADP + 2-Dehydro-3-deoxy-6-phospho-D-gluconate (R01541, EC 2.7.1.45). Catalysed by 2-dehydro-3-deoxygluconokinase: BHYOB78_01075.
(3) 2-Dehydro-3-deoxy-6-phospho-D-gluconate <=> D-Glyceraldehyde 3-phosphate + Pyruvate (R05605, EC 4.1.2.14). Catalysed by 2-dehydro-3-deoxyphosphogluconate aldolase / (4S)-4-hydroxy-2-oxoglutarate aldolase: BHYOB78_04975.
(4) D-Glyceraldehyde 3-phosphate <=> 3-Phospho-D-glyceroyl phosphate. Reaction R01061 (BHYOB78_07660), as in step 3 of module M00165.
(5) 3-Phospho-D-glyceroyl phosphate <=> 3-Phospho-D-glycerate. Reaction R01512 (BHYOB78_07665), as in step 2 of module M00165.

Further reactions
* Fumarate <=> (S)-Malate. (S)-Malate <=> Fumarate + H2O (R01082, EC 4.2.1.2). Catalysed by fumarate hydratase subunit alpha: BHYOB78_08820; fumarate hydratase subunit beta: BHYOB78_08825.
* Acetoacetyl-CoA <=> Acetyl-CoA. 2 Acetyl-CoA <=> CoA + Acetoacetyl-CoA (R00238, EC 2.3.1.9). Catalysed by acetyl-CoA C-acetyltransferase: BHYOB78_02435, BHYOB78_07695.
* Acetyl-CoA <=> Pyruvate. 2 Reduced ferredoxin + Acetyl-CoA + CO2 + 2 H+ <=> 2 Oxidized ferredoxin + Pyruvate + CoA (R01196, EC 1.2.7.1, 1.2.7.11). Catalysed by pyruvate ferredoxin oxidoreductase alpha subunit: BHYOB78_06450; pyruvate ferredoxin oxidoreductase gamma subunit: BHYOB78_06455; 2-oxoglutarate/2-oxoacid ferredoxin oxidoreductase subunit alpha: BHYOB78_06425; 2-oxoglutarate/2-oxoacid ferredoxin oxidoreductase subunit beta: BHYOB78_06420.
* Pyruvate <=> Oxaloacetate. ATP + Pyruvate + HCO3- <=> ADP + Orthophosphate + Oxaloacetate (R00344, EC 6.4.1.1). Catalysed by pyruvate carboxylase subunit B: BHYOB78_01100.
* Succinyl-CoA <=> 2-Oxoglutarate. 2 Reduced ferredoxin + Succinyl-CoA + CO2 + 2 H+ <=> 2 Oxidized ferredoxin + 2-Oxoglutarate + CoA (R01197, EC 1.2.7.11, 1.2.7.3). Catalysed by 2-oxoglutarate/2-oxoacid ferredoxin oxidoreductase subunit alpha: BHYOB78_06425; 2-oxoglutarate/2-oxoacid ferredoxin oxidoreductase subunit beta: BHYOB78_06420; 2-oxoglutarate ferredoxin oxidoreductase subunit delta: BHYOB78_06430; 2-oxoglutarate ferredoxin oxidoreductase subunit gamma: BHYOB78_06415.
* 2-Oxoglutarate <=> L-Glutamate. L-Glutamate + NADP+ + H2O <=> 2-Oxoglutarate + Ammonia + NADPH + H+ (R00248, EC 1.4.1.13, 1.4.1.4). Catalysed by glutamate dehydrogenase (NADP+): BHYOB78_02290; glutamate synthase (NADPH) small chain: BHYOB78_09940.
* Glycine <=> L-Serine. 5,10-Methylenetetrahydrofolate + Glycine + H2O <=> Tetrahydrofolate + L-Serine (R00945, EC 2.1.2.1). Catalysed by glycine hydroxymethyltransferase: glyA (BHYOB78_04320).
* Hydroxypyruvate <=> D-Glycerate. D-Glycerate + NAD+ <=> Hydroxypyruvate + NADH + H+ (R01388, EC 1.1.1.29). Catalysed by glycerate dehydrogenase: BHYOB78_05815.
* D-Glycerate <=> 2-Phospho-D-glycerate. D-Glycerate + ATP <=> 2-Phospho-D-glycerate + ADP (R08572, EC 2.7.1.165). Catalysed by glycerate 2-kinase: BHYOB78_08765.
* 2-Phospho-D-glycerate <=> Phosphoenolpyruvate. 2-Phospho-D-glycerate <=> Phosphoenolpyruvate + H2O (R00658, EC 4.2.1.11). Catalysed by enolase 1/2/3: BHYOB78_06685.
* (3S)-3-Hydroxyadipyl-CoA <=> 3-Oxoadipyl-CoA. (3S)-3-Hydroxyadipyl-CoA + NAD+ <=> 3-Oxoadipyl-CoA + NADH + H+ (R06941, EC 1.1.1.157). Catalysed by 3-hydroxybutyryl-CoA dehydrogenase: BHYOB78_02425.
* Formate + Tetrahydrofolate <=> 10-Formyltetrahydrofolate. Tetrahydrofolate + Formate + ATP <=> ADP + Orthophosphate + 10-Formyltetrahydrofolate (R00943, EC 6.3.4.3). Catalysed by formate--tetrahydrofolate ligase: BHYOB78_04285.
* 10-Formyltetrahydrofolate <=> 5,10-Methenyltetrahydrofolate. 5,10-Methenyltetrahydrofolate + H2O <=> 10-Formyltetrahydrofolate + H+ (R01655, EC 3.5.4.9). Catalysed by methylenetetrahydrofolate dehydrogenase (NADP+) / methenyltetrahydrofolate cyclohydrolase: BHYOB78_07240.
* 5,10-Methenyltetrahydrofolate <=> 5,10-Methylenetetrahydrofolate. 5,10-Methylenetetrahydrofolate + NADP+ <=> 5,10-Methenyltetrahydrofolate + NADPH (R01220, EC 1.5.1.5). Catalysed by methylenetetrahydrofolate dehydrogenase (NADP+) / methenyltetrahydrofolate cyclohydrolase: BHYOB78_07240.
* Fumarate <=> Succinate. Fumarate + Coenzyme M + Coenzyme B <=> Succinate + Coenzyme M 7-mercaptoheptanoylthreonine-phosphate heterodisulfide (R10660, EC 1.3.4.1). Catalysed by fumarate reductase (CoM/CoB) subunit A: BHYOB78_11155.
* L-Aspartate <=> 4-Phospho-L-aspartate. ATP + L-Aspartate <=> ADP + 4-Phospho-L-aspartate (R00480, EC 2.7.2.4). Catalysed by aspartate kinase: BHYOB78_07550.
* 4-Phospho-L-aspartate <=> L-Aspartate 4-semialdehyde. L-Aspartate 4-semialdehyde + Orthophosphate + NADP+ <=> 4-Phospho-L-aspartate + NADPH + H+ (R02291, EC 1.2.1.11). Catalysed by aspartate-semialdehyde dehydrogenase: BHYOB78_07820.
* Ascorbate <=> L-Ascorbate 6-phosphate. Protein N(pi)-phospho-L-histidine + Ascorbate <=> Protein histidine + L-Ascorbate 6-phosphate (R07671, EC 2.7.1.194). Catalysed by ascorbate PTS system EIIA or EIIAB component: BHYOB78_09210; ascorbate PTS system EIIB component: BHYOB78_13200.
* D-Galacturonate <=> D-Tagaturonate (R01983, EC 5.3.1.12). Catalysed by glucuronate isomerase: BHYOB78_04970.
* D-Fructose 6-phosphate <=> D-Fructose 1,6-bisphosphate. ATP + D-Fructose 6-phosphate <=> ADP + D-Fructose 1,6-bisphosphate (R00756, EC 2.7.1.11). Catalysed by 6-phosphofructokinase 1: BHYOB78_03950.
* Acetaldehyde <=> Acetate. Acetaldehyde + NAD+ + H2O <=> Acetate + NADH + H+ (R00710, EC 1.2.1.3). Catalysed by aldehyde dehydrogenase (NAD+): BHYOB78_00175.
* Glycolate <=> Glyoxylate. Glycolate + NAD+ <=> Glyoxylate + NADH + H+ (R00717, EC 1.1.1.29). Catalysed by glycerate dehydrogenase: BHYOB78_05815.
* Pyruvate <=> Phosphoenolpyruvate. ATP + Pyruvate <=> ADP + Phosphoenolpyruvate (R00200, EC 2.7.1.40). Catalysed by pyruvate kinase: BHYOB78_02915.
* (S)-3-Hydroxybutanoyl-CoA <=> Acetoacetyl-CoA. (S)-3-Hydroxybutanoyl-CoA + NADP+ <=> Acetoacetyl-CoA + NADPH + H+ (R01976, EC 1.1.1.157). Catalysed by 3-hydroxybutyryl-CoA dehydrogenase: BHYOB78_02425.
* Oxaloacetate <=> Phosphoenolpyruvate. GTP + Oxaloacetate <=> GDP + Phosphoenolpyruvate + CO2 (R00431, EC 4.1.1.32). Catalysed by phosphoenolpyruvate carboxykinase (GTP): BHYOB78_10550.
* Oxaloacetate <=> Phosphoenolpyruvate. ITP + Oxaloacetate <=> IDP + Phosphoenolpyruvate + CO2 (R00726, EC 4.1.1.32). Catalysed by phosphoenolpyruvate carboxykinase (GTP): BHYOB78_10550.
* L-Glutamate <=> L-Glutamine. 2 L-Glutamate + NADP+ <=> L-Glutamine + 2-Oxoglutarate + NADPH + H+ (R00114, EC 1.4.1.13). Catalysed by glutamate synthase (NADPH) small chain: BHYOB78_09940.
* 3-Phospho-D-glycerate <=> 3-Phosphonooxypyruvate. 3-Phospho-D-glycerate + NAD+ <=> 3-Phosphonooxypyruvate + NADH + H+ (R01513, EC 1.1.1.95). Catalysed by D-3-phosphoglycerate dehydrogenase / 2-oxoglutarate reductase: BHYOB78_00205.
* D-Ribose 5-phosphate <=> 5-Phospho-alpha-D-ribose 1-diphosphate. ATP + D-Ribose 5-phosphate <=> AMP + 5-Phospho-alpha-D-ribose 1-diphosphate (R01049, EC 2.7.6.1). Catalysed by ribose-phosphate pyrophosphokinase: BHYOB78_03770.
* Glutaconyl-1-CoA <=> Crotonoyl-CoA. Glutaconyl-1-CoA <=> Crotonoyl-CoA + CO2 (R03028, EC 1.3.8.6, 7.2.4.5). Catalysed by carboxybiotin decarboxylase: BHYOB78_01095, BHYOB78_05920; glutaconyl-CoA/methylmalonyl-CoA decarboxylase subunit gamma: BHYOB78_05925; glutaconyl-CoA/methylmalonyl-CoA decarboxylase subunit delta: BHYOB78_05930.
* L-Serine <=> O-Acetyl-L-serine. L-Serine + Acetyl-CoA <=> O-Acetyl-L-serine + CoA (R00586, EC 2.3.1.30). Catalysed by serine O-acetyltransferase: BHYOB78_00415.
* Hydrogen sulfide + O-Acetyl-L-serine <=> Acetate + L-Cysteine. O-Acetyl-L-serine + Hydrogen sulfide <=> L-Cysteine + Acetate (R00897, EC 2.5.1.47). Catalysed by cysteine synthase: BHYOB78_00410.
* L-Serine <=> 5,10-Methylenetetrahydromethanopterin. L-Serine + 5,6,7,8-Tetrahydromethanopterin <=> 5,10-Methylenetetrahydromethanopterin + Glycine + H2O (R09099, EC 2.1.2.1). Catalysed by glycine hydroxymethyltransferase: glyA.
* 2-Phospho-D-glycerate <=> 3-Phospho-D-glycerate (R01518, EC 5.4.2.11). Catalysed by 2,3-bisphosphoglycerate-dependent phosphoglycerate mutase: gpmA (BHYOB78_06715).
* alpha-D-Glucose 6-phosphate <=> beta-D-Fructose 6-phosphate (R02740, EC 5.3.1.9). Catalysed by glucose-6-phosphate isomerase: BHYOB78_10380.
* L-Aspartate 4-semialdehyde <=> (2S,4S)-4-Hydroxy-2,3,4,5-tetrahydrodipicolinate. L-Aspartate 4-semialdehyde + Pyruvate <=> (2S,4S)-4-Hydroxy-2,3,4,5-tetrahydrodipicolinate + H2O (R10147, EC 4.3.3.7). Catalysed by 4-hydroxy-tetrahydrodipicolinate synthase: BHYOB78_09130.
* Xanthine <=> Urate. Xanthine + NAD+ + H2O <=> Urate + NADH + H+ (R02103, EC 1.17.1.4). Catalysed by xanthine dehydrogenase FAD-binding subunit: BHYOB78_02685.
* Ammonia <=> L-Glutamine. ATP + L-Glutamate + Ammonia <=> ADP + Orthophosphate + L-Glutamine (R00253, EC 6.3.1.2). Catalysed by glutamine synthetase: BHYOB78_00680.
* 3'-Phosphoadenylyl sulfate <=> Adenylyl sulfate. 3'-Phosphoadenylyl sulfate + H2O <=> Adenylyl sulfate + Orthophosphate (R00508, EC 3.1.3.7). Catalysed by bifunctional oligoribonuclease and PAP phosphatase NrnA: BHYOB78_12665.
* Hydrogen sulfide <=> Sulfur. Hydrogen sulfide + NAD+ <=> Sulfur + NADH + H+ (R10419, EC 1.8.1.18). Catalysed by CoA-dependent NAD(P)H sulfur oxidoreductase: BHYOB78_06050.
* Hydrogen sulfide <=> Sulfur. Hydrogen sulfide + NADP+ <=> Sulfur + NADPH + H+ (R10438, EC 1.8.1.18). Catalysed by CoA-dependent NAD(P)H sulfur oxidoreductase: BHYOB78_06050.
* Thiosulfate <=> Sulfite. Thiosulfate + Cyanide ion <=> Sulfite + Thiocyanate (R01931, EC 2.8.1.1). Catalysed by thiosulfate sulfurtransferase: BHYOB78_09875, BHYOB78_10930.
* Carbamoyl phosphate <=> Ammonia + CO2. ATP + Ammonia + HCO3- <=> ADP + Carbamoyl phosphate + H2O (R00150, EC 2.7.2.2). Catalysed by carbamate kinase: BHYOB78_02670.
* UDP-glucose <=> UDP-glucuronate. UDP-glucose + H2O + 2 NAD+ <=> UDP-glucuronate + 2 NADH + 2 H+ (R00286, EC 1.1.1.22). Catalysed by UDPglucose 6-dehydrogenase: BHYOB78_03550.
* O-Phospho-L-serine <=> L-Serine. O-Phospho-L-serine + H2O <=> L-Serine + Orthophosphate (R00582, EC 3.1.3.3). Catalysed by phosphoserine phosphatase: BHYOB78_00210.
* Ethanol <=> Acetaldehyde. Ethanol + NADP+ <=> Acetaldehyde + NADPH + H+ (R00746, EC 1.1.1.2). Catalysed by alcohol dehydrogenase (NADP+): BHYOB78_04885, BHYOB78_07985.
* D-Fructose 1-phosphate <=> Glycerone phosphate. D-Fructose 1-phosphate <=> Glycerone phosphate + D-Glyceraldehyde (R02568, EC 4.1.2.13). Catalysed by fructose-bisphosphate aldolase, class II: BHYOB78_07220, BHYOB78_12580.
* alpha-D-Glucose <=> beta-D-Glucose (R01602, EC 5.1.3.3). Catalysed by aldose 1-epimerase: BHYOB78_01660, BHYOB78_04905.
* beta-D-Glucose <=> beta-D-Glucose 6-phosphate. ATP + beta-D-Glucose <=> ADP + beta-D-Glucose 6-phosphate (R01600, EC 2.7.1.2). Catalysed by glucokinase: BHYOB78_01065.
* alpha-D-Glucose <=> alpha-D-Glucose 6-phosphate. ATP + alpha-D-Glucose <=> ADP + alpha-D-Glucose 6-phosphate (R01786, EC 2.7.1.2). Catalysed by glucokinase: BHYOB78_01065.
* D-Glucose 1-phosphate <=> alpha-D-Glucose 6-phosphate (R00959, EC 5.4.2.2). Catalysed by phosphoglucomutase: BHYOB78_04755.
* Butanoyl-CoA <=> Crotonoyl-CoA. Butanoyl-CoA + NAD+ <=> Crotonoyl-CoA + NADH + H+ (R01171, EC 1.3.1.44). Catalysed by enoyl-[acyl-carrier protein] reductase / trans-2-enoyl-CoA reductase (NAD+): BHYOB78_06080.
* Butanoyl-CoA <=> Crotonoyl-CoA. Butanoyl-CoA + FAD <=> FADH2 + Crotonoyl-CoA (R01175, EC 1.3.8.1). Catalysed by butyryl-CoA dehydrogenase: BHYOB78_06580.
* Benzoyl phosphate <=> Benzoate. Benzoyl phosphate + H2O <=> Benzoate + Orthophosphate (R01421, EC 3.6.1.7). Catalysed by acylphosphatase: BHYOB78_04655.
* D-Glucuronate <=> D-Fructuronate (R01482, EC 5.3.1.12). Catalysed by glucuronate isomerase: BHYOB78_04970.
* L-Homoserine <=> O-Phospho-L-homoserine. ATP + L-Homoserine <=> ADP + O-Phospho-L-homoserine (R01771, EC 2.7.1.39). Catalysed by homoserine kinase: BHYOB78_13165.
* O-Phospho-L-homoserine <=> L-Threonine. O-Phospho-L-homoserine + H2O <=> L-Threonine + Orthophosphate (R01466, EC 4.2.3.1). Catalysed by threonine synthase: BHYOB78_13160.
* L-Threonine <=> Glycine. L-Threonine <=> Glycine + Acetaldehyde (R00751, EC 4.1.2.48). Catalysed by threonine aldolase: BHYOB78_00605.
* L-Homoserine <=> L-Aspartate 4-semialdehyde. L-Homoserine + NAD+ <=> L-Aspartate 4-semialdehyde + NADH + H+ (R01773, EC 1.1.1.3). Catalysed by homoserine dehydrogenase: BHYOB78_01205.
* L-Homoserine <=> L-Aspartate 4-semialdehyde. L-Homoserine + NADP+ <=> L-Aspartate 4-semialdehyde + NADPH + H+ (R01775, EC 1.1.1.3). Catalysed by homoserine dehydrogenase: BHYOB78_01205.
* L-Homoserine <=> O-Succinyl-L-homoserine. Succinyl-CoA + L-Homoserine <=> CoA + O-Succinyl-L-homoserine (R01777, EC 2.3.1.46). Catalysed by homoserine O-acetyltransferase/O-succinyltransferase: BHYOB78_08535.
* (S)-Lactate <=> Pyruvate. (S)-Lactate + NAD+ <=> Pyruvate + NADH + H+ (R00703, EC 1.1.1.27). Catalysed by L-lactate dehydrogenase: BHYOB78_07315.
* D-Mannonate <=> D-Fructuronate. D-Mannonate + NAD+ <=> D-Fructuronate + NADH + H+ (R02454, EC 1.1.1.57). Catalysed by fructuronate reductase: BHYOB78_04960.
* LL-2,6-Diaminoheptanedioate <=> meso-2,6-Diaminoheptanedioate (R02735, EC 5.1.1.7). Catalysed by diaminopimelate epimerase: BHYOB78_11410.
* meso-2,6-Diaminoheptanedioate <=> L-Lysine. meso-2,6-Diaminoheptanedioate <=> L-Lysine + CO2 (R00451, EC 4.1.1.20). Catalysed by diaminopimelate decarboxylase: BHYOB78_11330.
* L-Fuculose 1-phosphate <=> (S)-Lactaldehyde + Glycerone phosphate. L-Fuculose 1-phosphate <=> Glycerone phosphate + (S)-Lactaldehyde (R02262, EC 4.1.2.17). Catalysed by L-fuculose-phosphate aldolase: BHYOB78_12195.
* D-Fructose <=> D-Fructose 1-phosphate. Protein N(pi)-phospho-L-histidine + D-Fructose <=> Protein histidine + D-Fructose 1-phosphate (R03232, EC 2.7.1.202). Catalysed by fructose PTS system EIIA component: BHYOB78_07200, BHYOB78_07210; fructose PTS system EIIBC or EIIC component: BHYOB78_07215, BHYOB78_10980.
* 2-Carboxy-2,5-dihydro-5-oxofuran-2-acetate <=> 2-Oxo-2,3-dihydrofuran-5-acetate. 2-Carboxy-2,5-dihydro-5-oxofuran-2-acetate <=> 2-Oxo-2,3-dihydrofuran-5-acetate + CO2 (R03470, EC 4.1.1.44). Catalysed by 4-carboxymuconolactone decarboxylase: BHYOB78_12945.
* D-Allose 6-phosphate <=> D-Allulose 6-phosphate (R09030, EC 5.3.1.6). Catalysed by ribose 5-phosphate isomerase B: BHYOB78_10840.
* 2,3,4,5-Tetrahydrodipicolinate <=> (2S,4S)-4-Hydroxy-2,3,4,5-tetrahydrodipicolinate. 2,3,4,5-Tetrahydrodipicolinate + NAD+ + H2O <=> (2S,4S)-4-Hydroxy-2,3,4,5-tetrahydrodipicolinate + NADH + H+ (R04198, EC 1.17.1.8). Catalysed by 4-hydroxy-tetrahydrodipicolinate reductase: BHYOB78_09135.
* 2,3,4,5-Tetrahydrodipicolinate <=> (2S,4S)-4-Hydroxy-2,3,4,5-tetrahydrodipicolinate. 2,3,4,5-Tetrahydrodipicolinate + NADP+ + H2O <=> (2S,4S)-4-Hydroxy-2,3,4,5-tetrahydrodipicolinate + NADPH + H+ (R04199, EC 1.17.1.8). Catalysed by 4-hydroxy-tetrahydrodipicolinate reductase: BHYOB78_09135.
* N-Succinyl-LL-2,6-diaminoheptanedioate <=> N-Succinyl-2-L-amino-6-oxoheptanedioate. N-Succinyl-LL-2,6-diaminoheptanedioate + 2-Oxoglutarate <=> N-Succinyl-2-L-amino-6-oxoheptanedioate + L-Glutamate (R04475, EC 2.6.1.17). Catalysed by acetylornithine/N-succinyldiaminopimelate aminotransferase: BHYOB78_00295.
* Chloroacetaldehyde <=> Chloroacetic acid. Chloroacetaldehyde + NAD+ + H2O <=> Chloroacetic acid + NADH + H+ (R05286, EC 1.2.1.3). Catalysed by aldehyde dehydrogenase (NAD+): BHYOB78_00175.
* trans-3-Chloroallyl aldehyde <=> trans-3-Chloroacrylic acid. trans-3-Chloroallyl aldehyde + H2O <=> trans-3-Chloroacrylic acid + 2 H+ (R05237, EC 1.2.1.3). Catalysed by aldehyde dehydrogenase (NAD+): BHYOB78_00175.
* cis-3-Chloroallyl aldehyde <=> cis-3-Chloroacrylic acid. cis-3-Chloroallyl aldehyde + H2O <=> cis-3-Chloroacrylic acid + 2 H+ (R05238, EC 1.2.1.3). Catalysed by aldehyde dehydrogenase (NAD+): BHYOB78_00175.
* D-Mannonate <=> 2-Dehydro-3-deoxy-D-gluconate. D-Mannonate <=> 2-Dehydro-3-deoxy-D-gluconate + H2O (R05606, EC 4.2.1.8). Catalysed by mannonate dehydratase: BHYOB78_04965.
* 2,4-Diamino-6-nitrotoluene <=> 2,4-Diamino-6-hydroxylaminotoluene (R08034, EC 1.2.7.1). Catalysed by pyruvate ferredoxin oxidoreductase alpha subunit: BHYOB78_06450; pyruvate ferredoxin oxidoreductase gamma subunit: BHYOB78_06455.

Other genes on the map
* BHYOB78_05675: cupin [K26933; EC 4.2.99.25]

Modules complete in this genome
* Pentose phosphate pathway, non-oxidative phase, fructose-6P => ribose-5P (M00007)
* Phosphate acetyltransferase-acetate kinase pathway, acetyl-CoA => acetate (M00579)
* CAM (Crassulacean acid metabolism), light (M00169)
* Sulfur reduction, sulfur => sulfide (M00986)
